Nucleotide salvage pathway in an organism or community that the file does not name
Subsystem of panLactobacillus_iners (korem-lab/pymgpipe), a genome-scale metabolic model of an organism or community that the file does not name. It holds 4 reactions.

- Adenine + 5-Phospho-alpha-D-ribose 1-diphosphate -> AMP + Diphosphate in the cytosol. Adenine Phosphoribosyltransferase (EC 2.4.2.7, 2.4.2.8), no gene assigned.
- Guanine + 5-Phospho-alpha-D-ribose 1-diphosphate -> GMP + Diphosphate in the cytosol. Guanine Phosphoribosyltransferase (EC 2.4.2.22, 2.4.2.7, 2.4.2.8), no gene assigned.
- Hypoxanthine + 5-Phospho-alpha-D-ribose 1-diphosphate -> IMP + Diphosphate in the cytosol. Hypoxanthine Phosphoribosyltransferase (Hypoxanthine) (EC 2.4.2.8), no gene assigned.
- 5-Phospho-alpha-D-ribose 1-diphosphate + uracil -> Diphosphate + UMP in the cytosol. uracil phosphoribosyltransferase (EC 2.4.2.9), no gene assigned.